SRR9274583.asm1 (Gibbons-Lab/2021_microbiome_course_data): Other Amino Acid Metabolism
Organism: an organism or community that the file does not name
3 reactions and 3 genes.
The model file names no subsystems; reactions are grouped by the subsystem or pathway that their identifiers have in BiGG, VMH, KEGG or MetaCyc, so a group may be only a fragment of its pathway.

1. 4 acetamidobutyrate deacetylase (AABTN), EC 3.5.1.63
   4 Acetamidobutanoate + H2O → 4-Aminobutanoate + Acetate  (cytosol)

2. Amidase (AMID4), EC 3.5.1.4
   Acetamide + H2O → Acetate + Ammonium  (cytosol)
   Genes: k141_36_122

3. Choline dehydrogenase (CHOLD), EC 1.1.1.1
   Choline + NAD+ → Betaine aldehyde + H+ + NADH  (cytosol)
   Genes: k141_36_229 or k141_39_97